Coenzyme A Biosynthesis|Branched-Chain Amino Acid Biosynthesis in an organism or community that the file does not name
Subsystem of AAA028A23Balanced (celawson87/reverseEcology), a genome-scale metabolic model of an organism or community that the file does not name. It holds 6 reactions and 1 gene.

reaction | equation | compartment | EC | gene rule | PMID
rxn03435: (R)-2,3-Dihydroxy-3-methylpentanoate:NADP+ oxidoreductase | NADP + 2,3-Dihydroxy-3-methylvalerate <-> H+ + NADPH + (R)-3-Hydroxy-3-methyl-2-oxopentanoate | cytoplasm | 1.1.1.86 | kb|g.236164.CDS.712 | -
rxn03436: (S)-2-Aceto-2-hydroxybutanoate:NADP+ oxidoreductase (isomerizing) | 2-Aceto-2-hydroxybutanoate <-> (R)-3-Hydroxy-3-methyl-2-oxopentanoate | cytoplasm | 1.1.1.86, 5.4.99.3 | kb|g.236164.CDS.712 | -
rxn02187: 2-Acetolactate methylmutase | ALCTT <-> 2-Oxo-3-hydroxyisovalerate | cytoplasm | 5.4.99.3, 1.1.1.86 | kb|g.236164.CDS.712 | -
rxn03068: (R)-2,3-Dihydroxy-3-methylbutanoate:NADP+ oxidoreductase | NADP + 2,3-Dihydroxy-isovalerate <-> H+ + NADPH + 2-Oxo-3-hydroxyisovalerate | cytoplasm | 1.1.1.86 | kb|g.236164.CDS.712 | -
rxn02186: 2,3-Dihydroxy-3-methylbutanoate:NADP+ oxidoreductase (isomerizing) | H+ + NADPH + ALCTT <-> NADP + 2,3-Dihydroxy-isovalerate | cytoplasm | 1.1.1.86 | kb|g.236164.CDS.712 | -
rxn01790: (R)-Pantoate:NADP+ 2-oxidoreductase | NADP + Pantoate <-> H+ + NADPH + 2-Dehydropantoate | cytoplasm | 1.1.1.169 | kb|g.236164.CDS.712 | -